One subsystem of AGORA 1.03 Bacteroides sp. 2_1_33B, a genome-scale metabolic model of Bacteroides sp. 2_1_33B: 112 reactions and 103 genes.

reaction | equation | compartment | EC | gene rule | PMID
Demand for ATP, Cytosolic | ATP + H2O → ADP + H+ + phosphate | cytosol | - | - | -
exchange reaction for Pyridoxamine | Pyridoxamine ⇌ | extracellular space | - | 469589.3.peg.3548 | -
exchange reaction for Pyridoxal | Pyridoxal ⇌ | extracellular space | - | 469589.3.peg.3548 | -
exchange reaction for Pyridoxine | Pyridoxine ⇌ | extracellular space | - | 469589.3.peg.3548 | -
DNA replication | → DNA replication | cytosol | - | (469589.3.peg.1328 and 469589.3.peg.1815 and 469589.3.peg.1865 and 469589.3.peg.1916 and 469589.3.peg.2053 and 469589.3.peg.2198 and 469589.3.peg.2542 and 469589.3.peg.2666 and 469589.3.peg.2857 and 469589.3.peg.3486 and 469589.3.peg.3901 and 469589.3.peg.428 and 469589.3.peg.452 and 469589.3.peg.611 and 469589.3.peg.715 and 469589.3.peg.781) or (469589.3.peg.1815 and 469589.3.peg.1865 and 469589.3.peg.1916 and 469589.3.peg.2053 and 469589.3.peg.206 and 469589.3.peg.2198 and 469589.3.peg.2542 and 469589.3.peg.2666 and 469589.3.peg.2857 and 469589.3.peg.3486 and 469589.3.peg.3901 and 469589.3.peg.428 and 469589.3.peg.452 and 469589.3.peg.611 and 469589.3.peg.715 and 469589.3.peg.781) or (469589.3.peg.1815 and 469589.3.peg.1865 and 469589.3.peg.1916 and 469589.3.peg.2053 and 469589.3.peg.2117 and 469589.3.peg.2198 and 469589.3.peg.2542 and 469589.3.peg.2666 and 469589.3.peg.2857 and 469589.3.peg.3486 and 469589.3.peg.3901 and 469589.3.peg.428 and 469589.3.peg.452 and 469589.3.peg.611 and 469589.3.peg.715 and 469589.3.peg.781) or (469589.3.peg.1815 and 469589.3.peg.1865 and 469589.3.peg.1916 and 469589.3.peg.2053 and 469589.3.peg.2198 and 469589.3.peg.2394 and 469589.3.peg.2542 and 469589.3.peg.2666 and 469589.3.peg.2857 and 469589.3.peg.3486 and 469589.3.peg.3901 and 469589.3.peg.428 and 469589.3.peg.452 and 469589.3.peg.611 and 469589.3.peg.715 and 469589.3.peg.781) or (469589.3.peg.1815 and 469589.3.peg.1865 and 469589.3.peg.1916 and 469589.3.peg.2053 and 469589.3.peg.2198 and 469589.3.peg.2542 and 469589.3.peg.2666 and 469589.3.peg.2857 and 469589.3.peg.3486 and 469589.3.peg.3565 and 469589.3.peg.3901 and 469589.3.peg.428 and 469589.3.peg.452 and 469589.3.peg.611 and 469589.3.peg.715 and 469589.3.peg.781) | -
Protein biosynthesis | → Protein biosynthesis | cytosol | - | 469589.3.peg.1014 and 469589.3.peg.1105 and 469589.3.peg.1377 and 469589.3.peg.1388 and 469589.3.peg.1453 and 469589.3.peg.1530 and 469589.3.peg.1578 and 469589.3.peg.1813 and 469589.3.peg.1864 and 469589.3.peg.1911 and 469589.3.peg.1912 and 469589.3.peg.1913 and 469589.3.peg.1943 and 469589.3.peg.2500 and 469589.3.peg.2828 and 469589.3.peg.2829 and 469589.3.peg.2830 and 469589.3.peg.2837 and 469589.3.peg.2848 and 469589.3.peg.2911 and 469589.3.peg.2927 and 469589.3.peg.2929 and 469589.3.peg.2930 and 469589.3.peg.2931 and 469589.3.peg.2932 and 469589.3.peg.2936 and 469589.3.peg.2937 and 469589.3.peg.2938 and 469589.3.peg.2939 and 469589.3.peg.2940 and 469589.3.peg.2941 and 469589.3.peg.2942 and 469589.3.peg.2943 and 469589.3.peg.2944 and 469589.3.peg.2945 and 469589.3.peg.2946 and 469589.3.peg.2947 and 469589.3.peg.2948 and 469589.3.peg.2949 and 469589.3.peg.2950 and 469589.3.peg.2951 and 469589.3.peg.2952 and 469589.3.peg.2953 and 469589.3.peg.2954 and 469589.3.peg.2955 and 469589.3.peg.2956 and 469589.3.peg.2958 and 469589.3.peg.2959 and 469589.3.peg.3021 and 469589.3.peg.3110 and 469589.3.peg.321 and 469589.3.peg.3242 and 469589.3.peg.3301 and 469589.3.peg.3302 and 469589.3.peg.3462 and 469589.3.peg.3527 and 469589.3.peg.3575 and 469589.3.peg.3685 and 469589.3.peg.3736 and 469589.3.peg.3758 and 469589.3.peg.3904 and 469589.3.peg.3905 and 469589.3.peg.3906 and 469589.3.peg.545 and 469589.3.peg.651 and 469589.3.peg.783 and 469589.3.peg.784 and 469589.3.peg.79 and 469589.3.peg.810 and 469589.3.peg.811 and 469589.3.peg.813 and 469589.3.peg.82 | -
RNA transcription | → RNA transcription | cytosol | - | 469589.3.peg.1533 and 469589.3.peg.1766 and 469589.3.peg.1882 and 469589.3.peg.2624 and 469589.3.peg.2826 and 469589.3.peg.2827 and 469589.3.peg.2928 and 469589.3.peg.320 and 469589.3.peg.3248 and 469589.3.peg.3694 | -
Boundary reactions, cytosol, leaves the system: 4-Hydroxy-benzyl alcohol; S-Adenosyl-4-methylthio-2-oxobutanoate; Biotin; 5-Deoxyadenosine; Protoheme.
Boundary reactions, extracellular space, both ways: 2-Hydroxyphenylacetate; 4-hydroxybenzoate; chenodeoxycholate; acetate; N-acetyl-D-mannosamine; Adenosine; Adenosylcobalamin; L-arabinose; Arabinotriose; L-argininium(1+); Arsenobetaine; L-asparagine; Biotin; calcium(2+); Cob(I)alamin; Cob(II)alamin; Cadmium; Cholate; N,N-diacetylchitobiose; Chloride; carbon dioxide; Co2+; chromate; crotonobetaine; Cu2+; Cytidine; 2-deoxyadenosine; Deoxycytidine; laurate; Dextrin; glycochenodeoxycholate; Deoxyguanosine; Deoxyinosine; Deoxyuridine; Fe2+; Fe3+; Formate; Fumarate; D-Galactose; gamma-butyrobetaine; glycolaldehyde; glycocholate; D-gluconate; Glycine; glycine betaine; Glycerol; Glycyl-L-methionine; proton; Hydrogen; Water; Hexadecanoate (n-C16:0); Hg2+; Inosine; Isobutyrate, 2-Methylpropanoate; Isocaproate; Isovalerate, 3-Methylbutanoate; potassium; (R)-lactate; L-leucine; L-lysinium(1+); mannotriose (beta-1,4); L-methionine; magnesium; Mn2+; Sodium; Nicotinate; Ammonium; Nitrite; Nitrate; O2; octadecanoate (n-C18:0); Ornithine; Lead; Protoheme; hydrogenphosphate; propionate; Diphosphate; L-proline; Putrescine; L-Rhamnose; L-serine; sulfate; Spermidine; Stachyose; Succinate; Taurine; taurocholate; taurochenodeoxycholate; L-threonine; Thymidine; tetradecanoate (n-C14:0); Urea; Uridine; L-valine; Xanthine; aldehydo-D-xylose; Zinc.
Boundary reactions, cytosol, both ways: Produced biomass; 5,6-Dimethylbenzimidazole; Sulfur.

Subsystem: Exchange/demand reaction